Escherichia_coli_W3110_SEED_model (yw595/SEED): Fermentations: Mixed acid
Organism: Escherichia coli str. K-12 substr. W3110
4 reactions and 9 genes.

reaction | equation | compartment | EC | gene rule | PMID
ATP:acetate phosphotransferase | ATP + Acetate + H+ ⇌ ADP + Acetylphosphate | cytosol | 2.7.2.15 | (peg.2232) or (peg.2999) | -
Ethanol:NAD+ oxidoreductase | NAD + Ethanol ⇌ NADH + H+ + Acetaldehyde | cytosol | 1.1.1.1 | (peg.1201) or (peg.1437) or (peg.3130) or (peg.314) or (peg.3539) or (peg.4101) | -
acetaldehyde:NAD+ oxidoreductase (CoA-acetylating) | NAD + CoA + Acetaldehyde ⇌ NADH + Acetyl-CoA + H+ | cytosol | 1.2.1.10 | peg.1201 | -
Orthophosphate:oxaloacetate carboxyl-lyase (phosphorylating) | Phosphate + Oxaloacetate + 2 H+ ⇌ H2O + CO2 + Phosphoenolpyruvate | cytosol | 4.1.1.31 | peg.3190 | -

Genes: peg.2232, peg.2999, peg.1201, peg.1437, peg.3130, peg.314, peg.3539, peg.4101, peg.3190